AGORA2 Salmonella enterica subsp enterica serovar Enteritidis str 2010 1237: ROS detoxification
Organism: Salmonella enterica subsp enterica serovar Enteritidis str 2010 1237
3 reactions and 7 genes.

reaction | equation | compartment | EC | gene rule | PMID
SPODM: Superoxide Dismutase | 2 H+ + 2 superoxide → Hydrogen peroxide + O2 | cytosol | 1.15.1.1 | YOU_RS0116785 or YOU_RS0104185 or (YOU_RS0104140 or YOU_RS0112465) | -
THIORDXi: hydrogen peroxide reductase (thioredoxin) | Hydrogen peroxide + Reduced thioredoxin → 2 H2O + Oxidized thioredoxin | cytosol | 1.11.1.7 | YOU_RS0120690 | -
r0010: Hydrogen-Peroxide:Hydrogen-Peroxide Oxidoreductase Ec:1.11.1.6 | 2 Hydrogen peroxide → 2 H2O + O2 | cytosol | 1.11.1.6 | YOU_RS0116495 or YOU_RS0119900 | -